Pathway: Sulfur cycle - Thiomicrorhabdus xiamenensis
KEGG pathway txa01320
Organism: Thiomicrorhabdus xiamenensis (Prokaryotes > Bacteria > other Gammaproteobacteria > Thiomicrorhabdus)
Genes are placed on KEGG's reference pathway by orthology. The organism may not use every step.
Class: Pathway map

[Reactions]
Sulfite => Hydrogen sulfide. Hydrogen sulfide + 3 NADP+ + 3 H2O <=> Sulfite + 3 NADPH + 3 H+ (R00858, EC 1.8.1.2). Catalysed by sulfite reductase (NADPH) flavoprotein alpha-component: HQN79_01825.
Thiosulfate => Sulfate. Thiosulfate + 5 H2O + 8 Ferricytochrome c <=> 2 Sulfate + 8 Ferrocytochrome c + 10 H+ (R10151). Catalysed by L-cysteine S-thiosulfotransferase: soxA (HQN79_03800); L-cysteine S-thiosulfotransferase: soxX (HQN79_03815); S-sulfosulfanyl-L-cysteine sulfohydrolase: HQN79_07555; sulfane dehydrogenase subunit SoxC: soxC (HQN79_00770); sulfur-oxidizing protein SoxY: soxY (HQN79_03810); sulfur-oxidizing protein SoxZ: soxZ (HQN79_03805); S-disulfanyl-L-cysteine oxidoreductase SoxD: HQN79_00775.
Hydrogen sulfide => Sulfur. Hydrogen sulfide + 2 Ferricytochrome c <=> Sulfur + 2 Ferrocytochrome c + 2 H+ (R09499, EC 1.8.2.3). Catalysed by sulfide dehydrogenase [flavocytochrome c] flavoprotein chain: HQN79_01690, HQN79_02805, HQN79_04075, HQN79_06995; cytochrome subunit of sulfide dehydrogenase: HQN79_02810, HQN79_04080, HQN79_06990.

[Modules complete in this genome]
Sulfur oxidation, SOX system, thiosulfate => sulfate (M00595)
Sulfide oxidation, sulfide => sulfur (M00985)
